SRR9220428.asm1 (Gibbons-Lab/2021_microbiome_course_data): Histidine metabolism
Organism: an organism or community that the file does not name
13 reactions and 14 genes.
The model file names no subsystems; reactions are grouped by the subsystem or pathway that their identifiers have in BiGG, VMH, KEGG or MetaCyc, so a group may be only a fragment of its pathway.

reaction | equation | compartment | EC | gene rule | PMID
PRPPS: Phosphoribosylpyrophosphate synthetase | ATP + Alpha-D-Ribose 5-phosphate <-> AMP + H+ + 5-Phospho-alpha-D-ribose 1-diphosphate | cytosol | 2.7.6.1 | k141_135_29 or k141_68_75 | -
ATPPRT: ATP phosphoribosyltransferase | ATP + 5-Phospho-alpha-D-ribose 1-diphosphate -> Diphosphate + 1-(5-Phosphoribosyl)-ATP | cytosol | 2.4.2.17 | k141_48_119 | -
PRATPP: Phosphoribosyl-ATP pyrophosphatase | H2O + 1-(5-Phosphoribosyl)-ATP -> H+ + Diphosphate + 1-(5-Phosphoribosyl)-AMP | cytosol | 3.6.1.31 | k141_179_125 or k141_48_120 or k141_48_126 | -
PRAMPC: Phosphoribosyl-AMP cyclohydrolase | H2O + 1-(5-Phosphoribosyl)-AMP -> 1-(5-Phosphoribosyl)-5-[(5-phosphoribosylamino)methylideneamino]imidazole-4-carboxamide | cytosol | 3.5.4.19 | k141_48_120 or k141_48_126 | -
PRMICI: 1-(5-phosphoribosyl)-5-[(5-phosphoribosylamino)methylideneamino)imidazole-4-carboxamide isomerase | 1-(5-Phosphoribosyl)-5-[(5-phosphoribosylamino)methylideneamino]imidazole-4-carboxamide <-> 5-[(5-phospho-1-deoxyribulos-1-ylamino)methylideneamino]-1-(5-phosphoribosyl)imidazole-4-carboxamide | cytosol | 5.3.1.16 | k141_48_124 | -
IG3PS: Imidazole-glycerol-3-phosphate synthase | L-Glutamine + 5-[(5-phospho-1-deoxyribulos-1-ylamino)methylideneamino]-1-(5-phosphoribosyl)imidazole-4-carboxamide -> 5-Amino-1-(5-Phospho-D-ribosyl)imidazole-4-carboxamide + D-erythro-1-(Imidazol-4-yl)glycerol 3-phosphate + L-Glutamate + H+ | cytosol | 2.4.2.-, 4.1.3.- | k141_48_123 or k141_48_125 or (k141_48_123 and k141_48_125) | -
IGPDH: Imidazoleglycerol-phosphate dehydratase | D-erythro-1-(Imidazol-4-yl)glycerol 3-phosphate -> H2O + 3-(Imidazol-4-yl)-2-oxopropyl phosphate | cytosol | 4.2.1.19 | k141_48_122 | -
HSTPT: Histidinol-phosphate transaminase | L-Glutamate + 3-(Imidazol-4-yl)-2-oxopropyl phosphate -> 2-Oxoglutarate + L-Histidinol phosphate | cytosol | 2.6.1.9 | k141_176_45 or k141_48_121 or k141_99_113 | -
HISTP: Histidinol-phosphatase | H2O + L-Histidinol phosphate -> L-Histidinol + Phosphate | cytosol | 3.1.3.15 | k141_48_122 or k141_99_257 | -
HDH: Histidinol dehydrogenase, cytosol | H2O + L-Histidinol + 2 Nicotinamide adenine dinucleotide -> 3 H+ + L-Histidine + 2 Nicotinamide adenine dinucleotide - reduced | cytosol | 1.1.1.23 | k141_48_120 | -
HISTD: Histidinol dehydrogenase | H2O + L-Histidinol + 2 Nicotinamide adenine dinucleotide -> 3 H+ + L-Histidine + 2 Nicotinamide adenine dinucleotide - reduced | cytosol | 1.1.1.23 | k141_48_120 | -
HISTDa: Histidinol dehydrogenase step (Histidinal forming) | L-Histidinol + Nicotinamide adenine dinucleotide <-> H+ + L-histidinal + Nicotinamide adenine dinucleotide - reduced | cytosol | - | k141_48_120 | -
HISTDb: Histidinol dehydrogenase (histidine forming) | H2O + L-histidinal + Nicotinamide adenine dinucleotide -> 2 H+ + L-Histidine + Nicotinamide adenine dinucleotide - reduced | cytosol | - | k141_48_120 | -